Cardiolipin Biosynthesis CL(14:1(9Z)/20:4(8Z,11Z,14Z,17Z)/20:4(8Z,11Z,14Z,17Z)/22:1(13Z)) (SMP0097656, PW098679)

Organism: Drosophila melanogaster
Category: Metabolite Pathway / Metabolic

Description
Cardiolipin (CL) is an important component of the inner mitochondrial membrane where it constitutes about 20% of the total lipid composition. It is essential for the optimal function of numerous enzymes that are involved in mitochondrial energy metabolism (Wikipedia). Cardiolipin biosynthesis occurs mainly in the mitochondria, but there also exists an alternative synthesis route for CDP-diacylglycerol that takes place in the endoplasmic reticulum. This second route may supplement this pathway. All membrane-localized enzymes are coloured dark green in the image. First, dihydroxyacetone phosphate (or glycerone phosphate) from glycolysis is used by the cytosolic enzyme glycerol-3-phosphate dehydrogenase [NAD(+)] to synthesize sn-glycerol 3-phosphate. Second, the mitochondrial outer membrane enzyme glycerol-3-phosphate acyltransferase esterifies an acyl-group to the sn-1 position of sn-glycerol 3-phosphate to form 1-acyl-sn-glycerol 3-phosphate (lysophosphatidic acid or LPA). Third, the enzyme 1-acyl-sn-glycerol-3-phosphate acyltransferase converts LPA into phosphatidic acid (PA or 1,2-diacyl-sn-glycerol 3-phosphate) by esterifying an acyl-group to the sn-2 position of the glycerol backbone. PA is then transferred to the inner mitochondrial membrane to continue cardiolipin synthesis. Fourth, magnesium-dependent phosphatidate cytidylyltransferase catalyzes the conversion of PA into CDP-diacylglycerol. Fifth, CDP-diacylglycerol--glycerol-3-phosphate 3-phosphatidyltransferase synthesizes phosphatidylglycerophosphate (PGP). Sixth, phosphatidylglycerophosphatase and protein-tyrosine phosphatase dephosphorylates PGP to form phosphatidylglycerol (PG). Last, cardiolipin synthase catalyzes the synthesis of cardiolipin by transferring a phosphatidyl group from a second CDP-diacylglycerol to PG. It requires a divalent metal cation cofactor.

Reactions
1. NADH + Dihydroxyacetone phosphate + Hydrogen Ion => NAD + Glycerol 3-phosphate; catalyst: Glycerol-3-phosphate dehydrogenase [NAD(+)], cytoplasmic (Gpdh)
2. Myristoleoyl-CoA + Glycerol 3-phosphate => Coenzyme A + LPA(14:1(9Z)/0:0); catalyst: BcDNA.GH07066 (mino)
3. LPA(14:1(9Z)/0:0) + Eicosatetraenoyl-CoA => Coenzyme A + PA(14:1(9Z)/20:4(8Z,11Z,14Z,17Z)); catalyst: 1-acyl-sn-glycerol-3-phosphate acyltransferase (Agpat1)
4. Transport: PA(14:1(9Z)/20:4(8Z,11Z,14Z,17Z)) [Mitochondrial Outer Membrane] => PA(14:1(9Z)/20:4(8Z,11Z,14Z,17Z)) [Mitochondrial Inner Membrane]
5. Cytidine triphosphate + PA(14:1(9Z)/20:4(8Z,11Z,14Z,17Z)) => CDP-DG(14:1(9Z)/20:4(8Z,11Z,14Z,17Z)) + Pyrophosphate; catalyst: Phosphatidate cytidylyltransferase (CdsA-RA); EC 2.7.7.41
6. CDP-DG(14:1(9Z)/20:4(8Z,11Z,14Z,17Z)) + Glycerol 3-phosphate => Cytidine monophosphate + PGP(14:1(9Z)/20:4(8Z,11Z,14Z,17Z)); catalyst: CDP-diacylglycerol--glycerol-3-phosphate 3-phosphatidyltransferase (PL D); EC 2.7.8.5
7. PGP(14:1(9Z)/20:4(8Z,11Z,14Z,17Z)) + Water => Phosphate + PG(14:1(9Z)/20:4(8Z,11Z,14Z,17Z)); catalyst: Phosphatidylglycerophosphatase and protein-tyrosine phosphatase 1 (PTPMT1)
8. CDP-DG(20:4(8Z,11Z,14Z,17Z)/22:1(13Z)) + PG(14:1(9Z)/20:4(8Z,11Z,14Z,17Z)) => Cytidine monophosphate + CL(14:1(9Z)/20:4(8Z,11Z,14Z,17Z)/20:4(8Z,11Z,14Z,17Z)/22:1(13Z)); catalyst: Probable cardiolipin synthase (CMP-forming) (CLS)

Linked pathways
Glycolysis via Dihydroxyacetone phosphate

Proteins
Phosphatidate cytidylyltransferase (CdsA-RA, B6IDT4); BcDNA.GH07066 (mino, Q9Y137); 1-acyl-sn-glycerol-3-phosphate acyltransferase (Agpat1, Q9VYJ4); Glycerol-3-phosphate dehydrogenase [NAD(+)], cytoplasmic (Gpdh, Q9VML0); CDP-diacylglycerol--glycerol-3-phosphate 3-phosphatidyltransferase (PL D, Q9VE36); Phosphatidylglycerophosphatase and protein-tyrosine phosphatase 1 (PTPMT1, Q9VCI6); Probable cardiolipin synthase (CMP-forming) (CLS, Q9VBN4)

Metabolites
CDP-DG(14:1(9Z)/20:4(8Z,11Z,14Z,17Z)); CDP-DG(20:4(8Z,11Z,14Z,17Z)/22:1(13Z)); CL(14:1(9Z)/20:4(8Z,11Z,14Z,17Z)/20:4(8Z,11Z,14Z,17Z)/22:1(13Z)); Coenzyme A; Cytidine monophosphate; Cytidine triphosphate; Dihydroxyacetone phosphate; Eicosatetraenoyl-CoA; Glycerol 3-phosphate; Hydrogen Ion; LPA(14:1(9Z)/0:0); Myristoleoyl-CoA; NAD; NADH; PA(14:1(9Z)/20:4(8Z,11Z,14Z,17Z)); PG(14:1(9Z)/20:4(8Z,11Z,14Z,17Z)); PGP(14:1(9Z)/20:4(8Z,11Z,14Z,17Z)); Phosphate; Pyrophosphate; Water

References
PMID 21676256, PMID 22409430, PMID 21985965, PMID 10731132, PMID 12537568, PMID 12537572